A KEGG organism pathway
Organism: Brevundimonas sp. MF30-B (Prokaryotes > Bacteria > Alphaproteobacteria > Brevundimonas)
Projected from a reference pathway through KEGG orthologs, so not all of it need apply to this organism.
Only part of this genome's gene assignments is listed here.

[Interactions and regulation (reference wiring, genes placed by orthology)]
  D-Mannose is linked to E4M01_03075 [manXa] (relation type not given).
  E4M01_03075 [manXa] is linked to D-Mannose 6-phosphate (relation type not given).

[Genes]
  E4M01_03075: PTS sugar transporter subunit IIA [K02793; EC 2.7.1.191]
  ptsP (E4M01_01975): phosphoenolpyruvate--protein phosphotransferase [K08484; EC 2.7.3.9]

The pathway described above: Phosphotransferase system (PTS) - Brevundimonas sp. MF30-B
KEGG pathway brf02060
Class: Environmental Information Processing > Membrane transport
